# Cardiolipin Biosynthesis CL(i-14:0/i-12:0/i-20:0/i-19:0) (SMP0061911, PW062863)

Organism: Homo sapiens
Category: Metabolite Pathway / Disease

## Summary
Cardiolipin (CL) is an important component of the inner mitochondrial membrane where it constitutes about 20% of the total lipid composition. It is essential for the optimal function of numerous enzymes that are involved in mitochondrial energy metabolism. (Wikipedia) Cardiolipin biosynthesis occurs mainly in the mitochondria, but there also exists an alternative synthesis route for CDP-diacylglycerol that takes place in the endoplasmic reticulum. This second route may supplement this pathway. All membrane-localized enzymes are coloured dark green in the image. First, dihydroxyacetone phosphate (or glycerone phosphate) from glycolysis is used by the cytosolic enzyme glycerol-3-phosphate dehydrogenase [NAD(+)] to synthesize sn-glycerol 3-phosphate. Second, the mitochondrial outer membrane enzyme glycerol-3-phosphate acyltransferase esterifies an acyl-group to the sn-1 position of sn-glycerol 3-phosphate to form 1-acyl-sn-glycerol 3-phosphate (lysophosphatidic acid or LPA). Third, the enzyme 1-acyl-sn-glycerol-3-phosphate acyltransferase converts LPA into phosphatidic acid (PA or 1,2-diacyl-sn-glycerol 3-phosphate) by esterifying an acyl-group to the sn-2 position of the glycerol backbone. PA is then transferred to the inner mitochondrial membrane to continue cardiolipin synthesis. Fourth, magnesium-dependent phosphatidate cytidylyltransferase catalyzes the conversion of PA into CDP-diacylglycerol. Fifth, CDP-diacylglycerol--glycerol-3-phosphate 3-phosphatidyltransferase synthesizes phosphatidylglycerophosphate (PGP). Sixth, phosphatidylglycerophosphatase and protein-tyrosine phosphatase dephosphorylates PGP to form phosphatidylglycerol (PG). Last, cardiolipin synthase catalyzes the synthesis of cardiolipin by transferring a phosphatidyl group from a second CDP-diacylglycerol to PG. It requires a divalent metal cation cofactor. Newly synthesized cardiolipins undergo remodeling, a process carried out by the enzyme tafazzin. A mutated tafazzin gene disrupts this post-synthetic remodeling and causes Barth syndrome (BTHS), an X-linked human disease (PMID: 16973164). BTHS patients seem to lack acyl specificity and consequently, many potential cardiolipin species can exist (PMID: 16226238).

## Reactions
1. NADH + Dihydroxyacetone phosphate + Hydrogen Ion => NAD + Glycerol 3-phosphate; catalyst: Glycerol-3-phosphate dehydrogenase [NAD(+)], cytoplasmic (GPD1)
2. Isotetradecanoyl-CoA + Glycerol 3-phosphate => Coenzyme A + LPA(i-14:0/0:0); catalyst: Glycerol-3-phosphate acyltransferase 1, mitochondrial (GPAM)
3. LPA(i-14:0/0:0) + Isododecanoyl-CoA => Coenzyme A + PA(i-14:0/i-12:0); catalyst: 1-acyl-sn-glycerol-3-phosphate acyltransferase epsilon (AGPAT5)
4. PA(i-14:0/i-12:0) + Cytidine triphosphate => CDP-DG(i-14:0/i-12:0) + Pyrophosphate; catalyst: Phosphatidate cytidylyltransferase 2 (CDS2); EC 2.7.7.41
5. CDP-DG(i-14:0/i-12:0) + Glycerol 3-phosphate => Cytidine monophosphate + PGP(i-14:0/i-12:0); catalyst: CDP-diacylglycerol--glycerol-3-phosphate 3-phosphatidyltransferase, mitochondrial (PGS1); EC 2.7.8.5
6. Water + PGP(i-14:0/i-12:0) => PG(i-14:0/i-12:0) + Phosphate; catalyst: Phosphatidylglycerophosphatase and protein-tyrosine phosphatase 1 (PTPMT1)
7. PG(i-14:0/i-12:0) + CDP-DG(i-20:0/i-19:0) => Cytidine monophosphate + CL(i-14:0/i-12:0/i-20:0/i-19:0); catalyst: Cardiolipin synthase (CRLS1)

## Linked pathways
Glycolysis via Dihydroxyacetone phosphate

## Proteins
Phosphatidate cytidylyltransferase 2 (CDS2, O95674); Cardiolipin synthase (CRLS1, Q9UJA2); CDP-diacylglycerol--glycerol-3-phosphate 3-phosphatidyltransferase, mitochondrial (PGS1, Q32NB8); Glycerol-3-phosphate acyltransferase 1, mitochondrial (GPAM, Q9HCL2); Glycerol-3-phosphate dehydrogenase [NAD(+)], cytoplasmic (GPD1, P21695); Phosphatidylglycerophosphatase and protein-tyrosine phosphatase 1 (PTPMT1, Q8WUK0); 1-acyl-sn-glycerol-3-phosphate acyltransferase epsilon (AGPAT5, Q9NUQ2)

## Metabolites
CDP-DG(i-14:0/i-12:0); CDP-DG(i-20:0/i-19:0); CL(i-14:0/i-12:0/i-20:0/i-19:0); Coenzyme A; Cytidine monophosphate; Cytidine triphosphate; Dihydroxyacetone phosphate; Glycerol 3-phosphate; Hydrogen Ion; Isododecanoyl-CoA; Isotetradecanoyl-CoA; LPA(i-14:0/0:0); NAD; NADH; PA(i-14:0/i-12:0); PG(i-14:0/i-12:0); PGP(i-14:0/i-12:0); Phosphate; Pyrophosphate; Water

## References
PMID 16678169, PMID 21173190, PMID 22409430, PMID 18238778, PMID 16460752, PMID 24549054, PMID 7772607, PMID 14702039, PMID 17974005